S15_minglc_871_04-11-2021 (andreas-wagner-uzh/community-assembly-2022): genome-scale metabolic model of an organism or community that the file does not name
File S15_minglc_871_04-11-2021.xml in the GitHub repository andreas-wagner-uzh/community-assembly-2022.

The model has 2163 reactions, 5616 metabolites and 0 genes. Metabolites by compartment: cytosol 4836, periplasm 447, extracellular space 333.
The model file names no subsystems; reactions are grouped by the subsystem or pathway that their identifiers have in BiGG, VMH, KEGG or MetaCyc, so a group may be only a fragment of its pathway.

Subsystems (reactions, genes):
- Transport: 775, 0
- Reactions with no subsystem: 750, 0
- Exchange and demand reactions: 316, 0
- Benzoate degradation: 18, 0
- Purine metabolism: 13, 0
- Cysteine and methionine metabolism: 12, 0
- Caffeine metabolism: 10, 0
- Arginine and proline metabolism: 10, 0
- Tyrosine metabolism: 9, 0
- Pantothenate and CoA biosynthesis: 8, 0
- Pyrimidine metabolism: 8, 0
- Phenylalanine metabolism: 8, 0
- Glycine, serine and threonine metabolism: 7, 0
- Riboflavin metabolism: 6, 0
- Glyoxylate and dicarboxylate metabolism: 6, 0
- Folate biosynthesis: 6, 0
- Methane metabolism: 6, 0
- Aminobenzoate degradation: 6, 0
- Glycerophospholipid metabolism: 6, 0
- Flavonoid biosynthesis: 6, 0
- Fructose and mannose metabolism: 6, 0
- Alanine, aspartate and glutamate metabolism: 5, 0
- Primary bile acid biosynthesis: 5, 0
- Lysine biosynthesis: 5, 0
- One carbon pool by folate: 5, 0
- Ubiquinone and other terpenoid-quinone biosynthesis: 5, 0
- Pyruvate metabolism: 5, 0
- Nicotinate and nicotinamide metabolism: 5, 0
- Xylene degradation: 4, 0
- Tryptophan metabolism: 4, 0
- Pentose phosphate pathway: 4, 0
- Ascorbate and aldarate metabolism: 4, 0
- Amino sugar and nucleotide sugar metabolism: 4, 0
- Histidine metabolism: 4, 0
- C5-Branched dibasic acid metabolism: 4, 0
- Terpenoid backbone biosynthesis: 4, 0
- Carotenoid biosynthesis: 4, 0
- Butanoate metabolism: 4, 0
- Valine, leucine and isoleucine biosynthesis: 3, 0
- Glycolysis / Gluconeogenesis: 3, 0
- Thiamine metabolism: 3, 0
- Phenylalanine, tyrosine and tryptophan biosynthesis: 3, 0
- Galactose metabolism: 3, 0
- D-Arginine and D-ornithine metabolism: 3, 0
- Propanoate metabolism: 3, 0
- Lysine degradation: 3, 0
- Chloroalkane and chloroalkene degradation: 2, 0
- D-Glutamine and D-glutamate metabolism: 2, 0
- Taurine and hypotaurine metabolism: 2, 0
- Streptomycin biosynthesis: 2, 0
- Retinol metabolism: 2, 0
- Vitamin B6 metabolism: 2, 0
- Phenylpropanoid biosynthesis: 2, 0
- Biosynthesis of unsaturated fatty acids: 2, 0
- Sulfur metabolism: 2, 0
- Steroid hormone biosynthesis: 2, 0
- Starch and sucrose metabolism: 2, 0
- Steroid biosynthesis: 2, 0
- Phosphonate and phosphinate metabolism: 2, 0
- Toluene degradation: 2, 0
- beta-Alanine metabolism: 2, 0
- L-glutamate degradation V (via hydroxyglutarate): 1, 0
- sulfur oxidation II (Fe+3-dependent): 1, 0
- rubber biosynthesis: 1, 0
- mannitol biosynthesis: 1, 0
- Porphyrin and chlorophyll metabolism: 1, 0
- Biotin metabolism: 1, 0
- cyanurate degradation: 1, 0
- superpathway of hexitol degradation (bacteria): 1, 0
- Arachidonic acid metabolism: 1, 0
- acetone degradation II (to acetoacetate): 1, 0
- L-leucine degradation III: 1, 0
- rosmarinic acid biosynthesis I: 1, 0
- Sphingolipid metabolism: 1, 0
- Polyketide sugar unit biosynthesis: 1, 0
- 4-hydroxyphenylacetate degradation: 1, 0
- Chlorocyclohexane and chlorobenzene degradation: 1, 0
- L-valine degradation I: 1, 0
- Synthesis and degradation of ketone bodies: 1, 0
- Citrate cycle (TCA cycle): 1, 0
- Spodoptera littoralis pheromone biosynthesis: 1, 0
- superpathway of pentose and pentitol degradation: 1, 0
- Isoflavonoid biosynthesis: 1, 0
- Fatty acid elongation: 1, 0
- L-lysine degradation IX: 1, 0
- Cyanoamino acid metabolism: 1, 0
- Styrene degradation: 1, 0
- L-idonate degradation: 1, 0
- methane oxidation to methanol I: 1, 0
- D-arabinose degradation II: 1, 0
- Pentose and glucuronate interconversions: 1, 0
- Polycyclic aromatic hydrocarbon degradation: 1, 0
- Carbon fixation pathways in prokaryotes: 1, 0
- Glutathione metabolism: 1, 0
- ketogluconate metabolism: 1, 0
- L-proline biosynthesis II (from arginine): 1, 0
- sulfide oxidation III (persulfide dioxygenase): 1, 0
- formaldehyde oxidation II (glutathione-dependent): 1, 0
- Butirosin and neomycin biosynthesis: 1, 0
- L-arginine degradation XI: 1, 0
- chlorogenic acid degradation: 1, 0
- glycine betaine biosynthesis IV (from glycine): 1, 0
- Selenocompound metabolism: 1, 0

Biomass reaction ECOLI_1_Biomass: H2O [cytosol] + ATP [cytosol] + NAD [cytosol] + NADP [cytosol] + CoA [cytosol] + FAD [cytosol] + Pyridoxal phosphate [cytosol] + S-Adenosyl-L-methionine [cytosol] + Fe2+ [cytosol] + L-Glutamate [cytosol] + Heme [cytosol] + Manganese [cytosol] + Glycine [cytosol] + Zn2+ [cytosol] + L-Alanine [cytosol] + GTP [cytosol] + L-Lysine [cytosol] + L-Aspartate [cytosol] + Sulfate [cytosol] + L-Arginine [cytosol] + CTP [cytosol] + L-Glutamine [cytosol] + L-Serine [cytosol] + TPP [cytosol] + L-Methionine [cytosol] + UTP [cytosol] + Ca2+ [cytosol] + L-Tryptophan [cytosol] + L-Phenylalanine [cytosol] + L-Tyrosine [cytosol] + L-Cysteine [cytosol] + Tetrahydrofolate [cytosol] + C00115 [cytosol] + L-Leucine [cytosol] + dATP [cytosol] + L-Histidine [cytosol] + 5-10-Methylenetetrahydrofolate [cytosol] + L-Proline [cytosol] + L-Asparagine [cytosol] + Co2+ [cytosol] + L-Valine [cytosol] + L-Threonine [cytosol] + 10-Formyltetrahydrofolate [cytosol] + K+ [cytosol] + Riboflavin [cytosol] + dGTP [cytosol] + Mg [cytosol] + L-Isoleucine [cytosol] + dCTP [cytosol] + TTP [cytosol] + Siroheme [cytosol] + NH3 [cytosol] + C03543 [cytosol] + 2-Octaprenyl-6-hydroxyphenol [cytosol] + kdo2-lipid iva [extracellular space] + Molybdate [cytosol] + cu2 [cytosol] + fe3 [cytosol] + murein5px4p [periplasm] + Phosphatidylethanolamine (dihexadecanoyl, n-C16:0) [cytosol] + pe160 [periplasm] + Phosphatidylethanolamine (dihexadec-9enoyl, n-C16:1) [cytosol] + pe161 [periplasm] => ADP [cytosol] + Phosphate [cytosol] + PPi [cytosol] + H+ [cytosol]

Biomass reaction E. coli biomass objective function (iJO1366) - WT - with 53.95 GAM estimate: 0.000223 2-Demethylmenaquinol 8 [cytosol] + 2.5e-05 [2Fe-2S] iron-sulfur cluster [cytosol] + 0.000248 [4Fe-4S] iron-sulfur cluster [cytosol] + 48.7529 H2O [cytosol] + 54.12 ATP [cytosol] + 0.001787 NAD [cytosol] + 4.5e-05 NADH [cytosol] + 0.000335 NADPH [cytosol] + 0.000112 NADP [cytosol] + 0.000168 CoA [cytosol] + 0.000223 FAD [cytosol] + 0.000223 Pyridoxal phosphate [cytosol] + 0.000223 S-Adenosyl-L-methionine [cytosol] + 0.006388 Fe2+ [cytosol] + 0.000279 Acetyl-CoA [cytosol] + 0.255712 L-Glutamate [cytosol] + 0.000223 Heme [cytosol] + 0.000658 Manganese [cytosol] + 0.595297 Glycine [cytosol] + 0.000324 Zn2+ [cytosol] + 0.499149 L-Alanine [cytosol] + 0.209121 GTP [cytosol] + 0.333448 L-Lysine [cytosol] + 0.234232 L-Aspartate [cytosol] + 0.000223 GSH [cytosol] + 0.004126 Sulfate [cytosol] + 0.28742 L-Arginine [cytosol] + 0.129799 CTP [cytosol] + 0.255712 L-Glutamine [cytosol] + 0.209684 L-Serine [cytosol] + 0.000223 TPP [cytosol] + 0.149336 L-Methionine [cytosol] + 0.140101 UTP [cytosol] + 0.004952 Ca2+ [cytosol] + 0.055234 L-Tryptophan [cytosol] + 0.180021 L-Phenylalanine [cytosol] + 0.133993 L-Tyrosine [cytosol] + 3.1e-05 Malonyl-CoA [cytosol] + 9.8e-05 Succinyl-CoA [cytosol] + 0.088988 L-Cysteine [cytosol] + 0.000223 Tetrahydrofolate [cytosol] + 2e-06 btn [cytosol] + 0.437778 L-Leucine [cytosol] + 0.024805 dATP [cytosol] + 0.03327 Putrescine [cytosol] + 0.092056 L-Histidine [cytosol] + 0.000223 5-10-Methylenetetrahydrofolate [cytosol] + 0.214798 L-Proline [cytosol] + 0.234232 L-Asparagine [cytosol] + 2.4e-05 Co2+ [cytosol] + 0.154187 glycogen [cytosol] + 0.411184 L-Valine [cytosol] + 0.246506 L-Threonine [cytosol] + 0.000223 adocbl [cytosol] + 0.000223 10-Formyltetrahydrofolate [cytosol] + 0.18569 K+ [cytosol] + 0.000223 chor [cytosol] + 0.000223 Riboflavin [cytosol] + 0.025612 dGTP [cytosol] + 0.000307 ni2 [cytosol] + 0.008253 Mg [cytosol] + 0.006744 Spermidine [cytosol] + 0.000223 QH2 [cytosol] + 0.282306 L-Isoleucine [cytosol] + 0.000223 5mthf [cytosol] + 0.025612 dCTP [cytosol] + 0.024805 TTP [cytosol] + 0.004952 cl [cytosol] + 0.000223 Siroheme [cytosol] + 0.012379 NH3 [cytosol] + 5.5e-05 udcpdp [cytosol] + 0.000223 Menaquinol [cytosol] + 7e-06 Molybdate [cytosol] + 0.000116 Bis-molybdopterin guanine dinucleotide [cytosol] + 0.002944 clpn160 [periplasm] + 0.00229 clpn161 [periplasm] + 0.00118 clpn181 [periplasm] + 0.008151 colipa [extracellular space] + 0.000674 cu2 [cytosol] + 0.000223 Enterochelin [cytosol] + 0.007428 fe3 [cytosol] + 0.000223 Heme O C49H56FeN4O5 [cytosol] + 3e-06 Lipoate (protein bound) [cytosol] + 7e-06 Molybdopterin cytosine dinucleotide [cytosol] + 7e-06 Molybdopterin guanine dinucleotide [cytosol] + 0.001345 murein3p3p [periplasm] + 0.000605 murein3px4p [periplasm] + 0.005381 murein4p4p [periplasm] + 0.005448 murein4px4p [periplasm] + 0.000673 murein4px4px4p [periplasm] + 0.012366 Phosphatidylethanolamine (dihexadecanoyl, n-C16:0) [cytosol] + 0.031798 pe160 [periplasm] + 0.009618 Phosphatidylethanolamine (dihexadec-9enoyl, n-C16:1) [cytosol] + 0.024732 pe161 [periplasm] + 0.004957 Phosphatidylethanolamine (dioctadec-11-enoyl, n-C18:1) [cytosol] + 0.012747 pe181 [periplasm] + 0.005707 Phosphatidylglycerol (dihexadecanoyl, n-C16:0) [cytosol] + 0.004892 pg160 [periplasm] + 0.004439 Phosphatidylglycerol (dihexadec-9-enoyl, n-C16:1) [cytosol] + 0.003805 pg161 [periplasm] + 0.002288 Phosphatidylglycerol (dioctadec-11-enoyl, n-C18:1) [cytosol] + 0.001961 pg181 [periplasm] => 53.95 ADP [cytosol] + 53.9459 Phosphate [cytosol] + 0.749831 PPi [cytosol] + 53.95 H+ [cytosol]